filtered-Reactions.tbl (DriesClose/Validation-PaRMMoSaHN): formaldehyde assimilation I (serine pathway)
Organism: an organism or community that the file does not name
6 reactions and 5 genes.

1. 2-phospho-D-glycerate hydro-lyase (phosphoenolpyruvate-forming), EC 4.2.1.11
   2-Phospho-D-glycerate <=> H2O + Phosphoenolpyruvate  (cytosol)
   Genes: HFBJIN_03275 or HFBJIN_14035

2. 2,3-bisphospho-D-glycerate 2-phosphohydrolase, EC 5.4.2.11, 3.1.3.13
   H2O + DPG => Phosphate + 2 H+ + 3-Phosphoglycerate  (cytosol)
   Genes: HFBJIN_09090

3. 2-Phospho-D-glycerate 2,3-phosphomutase, EC 5.4.2.12
   2-Phospho-D-glycerate <=> 3-Phosphoglycerate  (cytosol)
   Genes: HFBJIN_03265 or HFBJIN_09090

4. 3-Phospho-D-erythronate hydro-lyase, EC 4.2.1.11
   3-Phospho-D-erythronate <=> H2O + Phosphoenol-4-deoxy-3-tetrulosonate  (cytosol)
   Genes: HFBJIN_03275 or HFBJIN_14035

5. 5,10-Methylenetetrahydrofolate:glycine hydroxymethyltransferase, EC 2.1.2.1
   H2O + Glycine + 5-10-Methylenetetrahydrofolate <=> L-Serine + Tetrahydrofolate  (cytosol)
   Genes: HFBJIN_09645

6. 5,10-methylenetetrahydromethanopterin:glycine hydroxymethyltransferase, EC 2.1.2.1
   L-Serine + H4MPT => H2O + Glycine + 5,10-Methylenetetrahydromethanopterin  (cytosol)
   Genes: HFBJIN_09645 Closed in the default model.